Microbial metabolism in diverse environments - Mucilaginibacter sp. cycad4 (part 2 of 2)
KEGG pathway muy01120
Organism: Mucilaginibacter sp. cycad4 (Prokaryotes > Bacteria > Bacteroidota > Mucilaginibacter)
Derived from the reference map by orthology, which does not show that the pathway is active here.

## Further reactions
  D-Glyceraldehyde 3-phosphate <=> 3-Phospho-D-glycerate. D-Glyceraldehyde 3-phosphate + NADP+ + H2O <=> 3-Phospho-D-glycerate + NADPH + H+ (R01058, EC 1.2.1.9). Catalysed by glyceraldehyde-3-phosphate dehydrogenase (NADP+): SNE26_19855.
  D-Ribose 5-phosphate <=> 5-Phospho-alpha-D-ribose 1-diphosphate. ATP + D-Ribose 5-phosphate <=> AMP + 5-Phospho-alpha-D-ribose 1-diphosphate (R01049, EC 2.7.6.1). Catalysed by ribose-phosphate pyrophosphokinase: prs (SNE26_03800), SNE26_18585.
  L-Serine <=> O-Acetyl-L-serine. L-Serine + Acetyl-CoA <=> O-Acetyl-L-serine + CoA (R00586, EC 2.3.1.30). Catalysed by serine O-acetyltransferase: SNE26_00395, epsC (SNE26_22935).
  L-Serine <=> 5,10-Methylenetetrahydromethanopterin. L-Serine + 5,6,7,8-Tetrahydromethanopterin <=> 5,10-Methylenetetrahydromethanopterin + Glycine + H2O (R09099, EC 2.1.2.1). Catalysed by glycine hydroxymethyltransferase: glyA.
  2-Phospho-D-glycerate <=> 3-Phospho-D-glycerate (R01518, EC 5.4.2.11, 5.4.2.12). Catalysed by 2,3-bisphosphoglycerate-dependent phosphoglycerate mutase: gpmA (SNE26_08555); 2,3-bisphosphoglycerate-independent phosphoglycerate mutase: gpmI (SNE26_00970).
  alpha-D-Glucose 6-phosphate <=> beta-D-Fructose 6-phosphate (R02740, EC 5.3.1.9). Catalysed by glucose-6-phosphate isomerase: pgi.
  Homogentisate <=> 4-Maleylacetoacetate. Homogentisate + Oxygen <=> 4-Maleylacetoacetate (R02519, EC 1.13.11.5). Catalysed by homogentisate 1,2-dioxygenase: SNE26_16640.
  4-Hydroxybenzoate <=> Phenol. 4-Hydroxybenzoate <=> Phenol + CO2 (R01238, EC 4.1.1.61). Catalysed by flavin prenyltransferase: SNE26_07450.
  2,3-Dihydroxytoluene <=> 2-Hydroxy-6-keto-2,4-heptadienoate. 2,3-Dihydroxytoluene + Oxygen <=> 2-Hydroxy-6-keto-2,4-heptadienoate (R04089, EC 1.13.11.2). Catalysed by catechol 2,3-dioxygenase: SNE26_00760.
  D-Gluconic acid <=> 6-Phospho-D-gluconate. ATP + D-Gluconic acid <=> ADP + 6-Phospho-D-gluconate (R01737, EC 2.7.1.12). Catalysed by gluconokinase: SNE26_16070.
  L-Aspartate 4-semialdehyde <=> (2S,4S)-4-Hydroxy-2,3,4,5-tetrahydrodipicolinate. L-Aspartate 4-semialdehyde + Pyruvate <=> (2S,4S)-4-Hydroxy-2,3,4,5-tetrahydrodipicolinate + H2O (R10147, EC 4.3.3.7). Catalysed by 4-hydroxy-tetrahydrodipicolinate synthase: SNE26_15495, SNE26_15645, dapA (SNE26_18815).
  3-Hydroxypimeloyl-CoA <=> 3-Oxopimeloyl-CoA. 3-Hydroxypimeloyl-CoA + NAD+ <=> 3-Oxopimeloyl-CoA + NADH + H+ (R05305, EC 1.1.1.35). Catalysed by 3-hydroxyacyl-CoA dehydrogenase: SNE26_14365.
  3-Oxopimeloyl-CoA <=> Glutaryl-CoA. 3-Oxopimeloyl-CoA + CoA <=> Glutaryl-CoA + Acetyl-CoA (R05586, EC 2.3.1.16). Catalysed by acetyl-CoA acyltransferase: SNE26_14360.
  Xanthine <=> Urate. Xanthine + NAD+ + H2O <=> Urate + NADH + H+ (R02103, EC 1.17.1.4). Catalysed by xanthine dehydrogenase YagR molybdenum-binding subunit: SNE26_03750; xanthine dehydrogenase YagS FAD-binding subunit: SNE26_03745; xanthine dehydrogenase YagT iron-sulfur-binding subunit: SNE26_03740.
  Ammonia <=> L-Glutamine. ATP + L-Glutamate + Ammonia <=> ADP + Orthophosphate + L-Glutamine (R00253, EC 6.3.1.2). Catalysed by glutamine synthetase: SNE26_03340, SNE26_04130, SNE26_04140.
  Acrylic acid <=> Acrylamide. Acrylic acid + Ammonia <=> Acrylamide + H2O (R05551, EC 3.5.1.4). Catalysed by amidase: SNE26_01515.
  3'-Phosphoadenylyl sulfate <=> Adenylyl sulfate. 3'-Phosphoadenylyl sulfate + H2O <=> Adenylyl sulfate + Orthophosphate (R00508, EC 3.1.3.7). Catalysed by bifunctional oligoribonuclease and PAP phosphatase NrnA: SNE26_26705.
  O-Succinyl-L-homoserine + Hydrogen sulfide <=> L-Homocysteine + Succinate (R01288, EC 2.5.1.48). Catalysed by cystathionine gamma-synthase: SNE26_08915.
  Thiosulfate <=> Sulfite. Thiosulfate + Cyanide ion <=> Sulfite + Thiocyanate (R01931, EC 2.8.1.1). Catalysed by thiosulfate/3-mercaptopyruvate sulfurtransferase: SNE26_17130.
  UDP-glucose <=> UDP-glucuronate. UDP-glucose + H2O + 2 NAD+ <=> UDP-glucuronate + 2 NADH + 2 H+ (R00286, EC 1.1.1.22). Catalysed by UDPglucose 6-dehydrogenase: SNE26_00475, SNE26_29435.
  (R)-Lactate <=> Pyruvate. (R)-Lactate + NAD+ <=> Pyruvate + NADH + H+ (R00704, EC 1.1.1.28). Catalysed by D-lactate dehydrogenase: SNE26_02655.
  Ethanol <=> Acetaldehyde. Ethanol + NADP+ <=> Acetaldehyde + NADPH + H+ (R00746, EC 1.1.1.2). Catalysed by alcohol dehydrogenase (NADP+): SNE26_14090.
  Ethanol <=> Acetaldehyde. Ethanol + NAD+ <=> Acetaldehyde + NADH + H+ (R00754, EC 1.1.1.1). Catalysed by alcohol dehydrogenase, propanol-preferring: adhP (SNE26_02585).
  D-Fructose 1-phosphate <=> Glycerone phosphate. D-Fructose 1-phosphate <=> Glycerone phosphate + D-Glyceraldehyde (R02568, EC 4.1.2.13). Catalysed by fructose-bisphosphate aldolase, class I: SNE26_12720; fructose-bisphosphate aldolase, class II: fbaA.
  D-Glucose 1-phosphate <=> alpha-D-Glucose. D-Glucose 1-phosphate + H2O <=> alpha-D-Glucose + Orthophosphate (R00947, EC 3.1.3.10). Catalysed by glucose-1-phosphatase: SNE26_07850.
  alpha-D-Glucose <=> beta-D-Glucose (R01602, EC 5.1.3.3). Catalysed by aldose 1-epimerase: SNE26_04105, SNE26_17230, SNE26_18050.
  beta-D-Glucose <=> D-Glucono-1,5-lactone. beta-D-Glucose + NAD+ <=> D-Glucono-1,5-lactone + NADH + H+ (R01520, EC 1.1.1.47). Catalysed by glucose 1-dehydrogenase: SNE26_08890.
  D-Glucono-1,5-lactone <=> D-Gluconic acid. D-Glucono-1,5-lactone + H2O <=> D-Gluconic acid (R01519, EC 3.1.1.17). Catalysed by gluconolactonase: SNE26_06360.
  beta-D-Glucose <=> D-Glucono-1,5-lactone. beta-D-Glucose + NADP+ <=> D-Glucono-1,5-lactone + NADPH + H+ (R01521, EC 1.1.1.47). Catalysed by glucose 1-dehydrogenase: SNE26_08890.
  beta-D-Glucose <=> beta-D-Glucose 6-phosphate. ATP + beta-D-Glucose <=> ADP + beta-D-Glucose 6-phosphate (R01600, EC 2.7.1.2). Catalysed by glucokinase: SNE26_12370.
  beta-D-Glucose <=> beta-D-Glucose 6-phosphate. Polyphosphate + beta-D-Glucose <=> Polyphosphate + beta-D-Glucose 6-phosphate (R02187, EC 2.7.1.63). Catalysed by polyphosphate glucokinase: SNE26_24800.
  alpha-D-Glucose <=> alpha-D-Glucose 6-phosphate. ATP + alpha-D-Glucose <=> ADP + alpha-D-Glucose 6-phosphate (R01786, EC 2.7.1.2). Catalysed by glucokinase: SNE26_12370.
  alpha-D-Glucose <=> alpha-D-Glucose 6-phosphate. Polyphosphate + alpha-D-Glucose <=> Polyphosphate + alpha-D-Glucose 6-phosphate (R02189, EC 2.7.1.63). Catalysed by polyphosphate glucokinase: SNE26_24800.
  D-Glucose 1-phosphate <=> alpha-D-Glucose 6-phosphate (R00959, EC 5.4.2.2). Catalysed by phosphoglucomutase: SNE26_07035.
  Benzoyl phosphate <=> Benzoate. Benzoyl phosphate + H2O <=> Benzoate + Orthophosphate (R01421, EC 3.6.1.7). Catalysed by acylphosphatase: SNE26_27405.
  D-Glucuronate <=> D-Fructuronate (R01482, EC 5.3.1.12). Catalysed by glucuronate isomerase: uxaC.
  Pyridoxine <=> Pyridoxal. Pyridoxine + NADP+ <=> Pyridoxal + NADPH + H+ (R01708, EC 1.1.1.65). Catalysed by pyridoxine 4-dehydrogenase: SNE26_04650, SNE26_10030.
  Pyridoxamine <=> Pyridoxal. Pyridoxamine + H2O + Oxygen <=> Pyridoxal + Ammonia + Hydrogen peroxide (R01710, EC 1.4.3.5). Catalysed by pyridoxamine 5'-phosphate oxidase: pdxH (SNE26_12100).
  Pyridoxine <=> Pyridoxal. Pyridoxine + Oxygen <=> Pyridoxal + Hydrogen peroxide (R01711, EC 1.4.3.5). Catalysed by pyridoxamine 5'-phosphate oxidase: pdxH.
  L-Homoserine <=> O-Phospho-L-homoserine. ATP + L-Homoserine <=> ADP + O-Phospho-L-homoserine (R01771, EC 2.7.1.39). Catalysed by homoserine kinase: SNE26_22900.
  O-Phospho-L-homoserine <=> L-Threonine. O-Phospho-L-homoserine + H2O <=> L-Threonine + Orthophosphate (R01466, EC 4.2.3.1). Catalysed by threonine synthase: thrC (SNE26_22905).
  L-Threonine <=> Glycine. L-Threonine <=> Glycine + Acetaldehyde (R00751, EC 4.1.2.48). Catalysed by threonine aldolase: SNE26_12025.
  L-Homoserine <=> L-Aspartate 4-semialdehyde. L-Homoserine + NAD+ <=> L-Aspartate 4-semialdehyde + NADH + H+ (R01773, EC 1.1.1.3). Catalysed by homoserine dehydrogenase: SNE26_08930; bifunctional aspartokinase / homoserine dehydrogenase 1: thrA.
  L-Homoserine <=> L-Aspartate 4-semialdehyde. L-Homoserine + NADP+ <=> L-Aspartate 4-semialdehyde + NADPH + H+ (R01775, EC 1.1.1.3). Catalysed by homoserine dehydrogenase: SNE26_08930; bifunctional aspartokinase / homoserine dehydrogenase 1: thrA.
  L-Homoserine <=> O-Succinyl-L-homoserine. Succinyl-CoA + L-Homoserine <=> CoA + O-Succinyl-L-homoserine (R01777, EC 2.3.1.46). Catalysed by homoserine O-acetyltransferase/O-succinyltransferase: metX (SNE26_08925).
  Androsta-1,4-diene-3,17-dione <=> 9alpha-Hydroxyandrosta-1,4-diene-3,17-dione. Androsta-1,4-diene-3,17-dione + 2 Reduced ferredoxin + 2 H+ + Oxygen <=> 9alpha-Hydroxyandrosta-1,4-diene-3,17-dione + 2 Oxidized ferredoxin + H2O (R09860, EC 1.14.15.30). Catalysed by 3-ketosteroid 9alpha-monooxygenase subunit B: SNE26_26610.
  Pectin <=> Pectate. Pectin + n H2O <=> n Methanol + Pectate (R02362, EC 3.1.1.11). Catalysed by pectinesterase: SNE26_15710.
  Pectate <=> 4-(4-Deoxy-alpha-D-gluc-4-enuronosyl)-D-galacturonate. Pectate <=> 4-(4-Deoxy-alpha-D-gluc-4-enuronosyl)-D-galacturonate + Pectate (R02361, EC 4.2.2.2). Catalysed by pectate lyase: SNE26_05370.
  4-(4-Deoxy-alpha-D-gluc-4-enuronosyl)-D-galacturonate <=> 5-Dehydro-4-deoxy-D-glucuronate. 4-(4-Deoxy-alpha-D-gluc-4-enuronosyl)-D-galacturonate <=> 2 5-Dehydro-4-deoxy-D-glucuronate (R04382, EC 4.2.2.6). Catalysed by oligogalacturonide lyase: SNE26_06615.
  L-Rhamnose <=> L-Rhamnulose (R02437, EC 5.3.1.14). Catalysed by L-rhamnose isomerase / sugar isomerase: SNE26_16085.
  2-Dehydro-3-deoxy-L-rhamnonate <=> 2,4-Diketo-3-deoxy-L-fuconate. 2-Dehydro-3-deoxy-L-rhamnonate + NAD+ <=> 2,4-Diketo-3-deoxy-L-fuconate + NADH + H+ (R11339, EC 1.1.1.401). Catalysed by 2-dehydro-3-deoxy-L-rhamnonate dehydrogenase (NAD+): SNE26_09520.
  epsilon-Caprolactone <=> 6-Hydroxyhexanoic acid. epsilon-Caprolactone + H2O <=> 6-Hydroxyhexanoic acid (R03751, EC 3.1.1.17). Catalysed by gluconolactonase: SNE26_06360.
  LL-2,6-Diaminoheptanedioate <=> meso-2,6-Diaminoheptanedioate (R02735, EC 5.1.1.7). Catalysed by diaminopimelate epimerase: dapF (SNE26_22460).
  meso-2,6-Diaminoheptanedioate <=> L-Lysine. meso-2,6-Diaminoheptanedioate <=> L-Lysine + CO2 (R00451, EC 4.1.1.20). Catalysed by diaminopimelate decarboxylase: lysA (SNE26_02340), SNE26_15245.
  D-Allose 6-phosphate <=> D-Allulose 6-phosphate (R09030, EC 5.3.1.6). Catalysed by ribose 5-phosphate isomerase B: rpiB.
  3-Hydroxy-3-(4-methylpent-3-en-1-yl)glutaryl-CoA <=> 7-Methyl-3-oxo-6-octenoyl-CoA. 3-Hydroxy-3-(4-methylpent-3-en-1-yl)glutaryl-CoA <=> 7-Methyl-3-oxo-6-octenoyl-CoA + Acetate (R08090, EC 4.1.3.4). Catalysed by hydroxymethylglutaryl-CoA lyase: SNE26_04315.
  7-Methyl-3-oxo-6-octenoyl-CoA <=> 5-Methylhex-4-enoyl-CoA + Acetyl-CoA. 7-Methyl-3-oxo-6-octenoyl-CoA + CoA <=> 5-Methylhex-4-enoyl-CoA + Acetyl-CoA (R08091, EC 2.3.1.16). Catalysed by acetyl-CoA acyltransferase: SNE26_14360.
  5-Methyl-3-oxo-4-hexenoyl-CoA <=> 3-Methylcrotonyl-CoA. 5-Methyl-3-oxo-4-hexenoyl-CoA + CoA <=> 3-Methylcrotonyl-CoA + Acetyl-CoA (R08095, EC 2.3.1.16). Catalysed by acetyl-CoA acyltransferase: SNE26_14360.
  O-Phospho-L-serine <=> 3-Phosphonooxypyruvate. O-Phospho-L-serine + 2-Oxoglutarate <=> 3-Phosphonooxypyruvate + L-Glutamate (R04173, EC 2.6.1.52). Catalysed by phosphoserine aminotransferase: serC (SNE26_06230).
  2,3,4,5-Tetrahydrodipicolinate <=> (2S,4S)-4-Hydroxy-2,3,4,5-tetrahydrodipicolinate. 2,3,4,5-Tetrahydrodipicolinate + NAD+ + H2O <=> (2S,4S)-4-Hydroxy-2,3,4,5-tetrahydrodipicolinate + NADH + H+ (R04198, EC 1.17.1.8). Catalysed by 4-hydroxy-tetrahydrodipicolinate reductase: dapB (SNE26_28420).
  2,3,4,5-Tetrahydrodipicolinate <=> (2S,4S)-4-Hydroxy-2,3,4,5-tetrahydrodipicolinate. 2,3,4,5-Tetrahydrodipicolinate + NADP+ + H2O <=> (2S,4S)-4-Hydroxy-2,3,4,5-tetrahydrodipicolinate + NADPH + H+ (R04199, EC 1.17.1.8). Catalysed by 4-hydroxy-tetrahydrodipicolinate reductase: dapB.
  Protoanemonin <=> cis-Acetylacrylate. Protoanemonin + H2O <=> cis-Acetylacrylate (R05510, EC 3.1.1.45). Catalysed by carboxymethylenebutenolidase: SNE26_17330, SNE26_25070.
  2,3,4,5-Tetrahydrodipicolinate <=> N-Succinyl-2-L-amino-6-oxoheptanedioate. Succinyl-CoA + 2,3,4,5-Tetrahydrodipicolinate + H2O <=> CoA + N-Succinyl-2-L-amino-6-oxoheptanedioate (R04365, EC 2.3.1.117). Catalysed by 2,3,4,5-tetrahydropyridine-2,6-dicarboxylate N-succinyltransferase: SNE26_00540.
  N-Succinyl-LL-2,6-diaminoheptanedioate <=> N-Succinyl-2-L-amino-6-oxoheptanedioate. N-Succinyl-LL-2,6-diaminoheptanedioate + 2-Oxoglutarate <=> N-Succinyl-2-L-amino-6-oxoheptanedioate + L-Glutamate (R04475, EC 2.6.1.17). Catalysed by acetylornithine/N-succinyldiaminopimelate aminotransferase: SNE26_06155.
  cis-4-Carboxymethylenebut-2-en-4-olide <=> 2-Maleylacetate. cis-4-Carboxymethylenebut-2-en-4-olide + H2O <=> 2-Maleylacetate (R03893, EC 3.1.1.45). Catalysed by carboxymethylenebutenolidase: SNE26_17330, SNE26_25070.
  3-Sulfocatechol <=> 2-Hydroxymuconate. 3-Sulfocatechol + Oxygen + H2O <=> 2-Hydroxymuconate + Sulfite (R07795, EC 1.13.11.2). Catalysed by catechol 2,3-dioxygenase: SNE26_00760.
  1,2-Dichloroethane <=> 2-Chloroethanol. 1,2-Dichloroethane + H2O <=> 2-Chloroethanol + Hydrochloric acid (R05284, EC 3.8.1.5). Catalysed by haloalkane dehalogenase: SNE26_17410.
  trans-1,3-Dichloropropene <=> trans-3-Chloro-2-propene-1-ol. trans-1,3-Dichloropropene + H2O <=> trans-3-Chloro-2-propene-1-ol + Hydrochloric acid (R05367, EC 3.8.1.5). Catalysed by haloalkane dehalogenase: SNE26_17410.
  trans-3-Chloro-2-propene-1-ol <=> trans-3-Chloroallyl aldehyde. trans-3-Chloro-2-propene-1-ol + NAD+ <=> trans-3-Chloroallyl aldehyde + NADH + H+ (R05233, EC 1.1.1.1). Catalysed by alcohol dehydrogenase, propanol-preferring: adhP.
  cis-1,3-Dichloropropene <=> cis-3-Chloro-2-propene-1-ol. cis-1,3-Dichloropropene + H2O <=> cis-3-Chloro-2-propene-1-ol + Hydrochloric acid (R05368, EC 3.8.1.5). Catalysed by haloalkane dehalogenase: SNE26_17410.
  cis-3-Chloro-2-propene-1-ol <=> cis-3-Chloroallyl aldehyde. cis-3-Chloro-2-propene-1-ol + NAD+ <=> cis-3-Chloroallyl aldehyde + NADH + H+ (R05234, EC 1.1.1.1). Catalysed by alcohol dehydrogenase, propanol-preferring: adhP.
  1,3,4,6-Tetrachloro-1,4-cyclohexadiene <=> 2,4,5-Trichloro-2,5-cyclohexadiene-1-ol. 1,3,4,6-Tetrachloro-1,4-cyclohexadiene + H2O <=> 2,4,5-Trichloro-2,5-cyclohexadiene-1-ol + Hydrochloric acid (R05369, EC 3.8.1.5). Catalysed by haloalkane dehalogenase: SNE26_17410.
  2,4,5-Trichloro-2,5-cyclohexadiene-1-ol <=> 2,5-Dichloro-2,5-cyclohexadiene-1,4-diol. 2,4,5-Trichloro-2,5-cyclohexadiene-1-ol + H2O <=> 2,5-Dichloro-2,5-cyclohexadiene-1,4-diol + Hydrochloric acid (R05370, EC 3.8.1.5). Catalysed by haloalkane dehalogenase: SNE26_17410.
  3-Vinylcatechol <=> 2-Hydroxy-6-oxoocta-2,4,7-trienoate. 3-Vinylcatechol + Oxygen <=> 2-Hydroxy-6-oxoocta-2,4,7-trienoate (R05404, EC 1.13.11.2). Catalysed by catechol 2,3-dioxygenase: SNE26_00760.
  Benzoylacetyl-CoA <=> Benzoyl-CoA. Benzoylacetyl-CoA + CoA <=> Benzoyl-CoA + Acetyl-CoA (R05506, EC 2.3.1.16). Catalysed by acetyl-CoA acyltransferase: SNE26_14360.
  4-Chlorocatechol <=> 5-Chloro-2-hydroxymuconic semialdehyde. 4-Chlorocatechol + Oxygen <=> 5-Chloro-2-hydroxymuconic semialdehyde (R05406, EC 1.13.11.2). Catalysed by catechol 2,3-dioxygenase: SNE26_00760.
  cis-2-Chloro-4-carboxymethylenebut-2-en-1,4-olide <=> 2-Chloromaleylacetate. cis-2-Chloro-4-carboxymethylenebut-2-en-1,4-olide + H2O <=> 2-Chloromaleylacetate (R05511, EC 3.1.1.45). Catalysed by carboxymethylenebutenolidase: SNE26_17330, SNE26_25070.
  trans-4-Carboxymethylenebut-2-en-4-olide <=> 2-Maleylacetate. trans-4-Carboxymethylenebut-2-en-4-olide + H2O <=> 2-Maleylacetate (R06838, EC 3.1.1.45). Catalysed by carboxymethylenebutenolidase: SNE26_17330, SNE26_25070.
  D-Mannonate <=> 2-Dehydro-3-deoxy-D-gluconate. D-Mannonate <=> 2-Dehydro-3-deoxy-D-gluconate + H2O (R05606, EC 4.2.1.8). Catalysed by mannonate dehydratase: uxuA (SNE26_12795), uxuA (SNE26_26855).
  2,5-Dichloro-carboxymethylenebut-2-en-4-olide <=> 2,5-Dichloro-4-oxohex-2-enedioate. 2,5-Dichloro-carboxymethylenebut-2-en-4-olide + H2O <=> 2,5-Dichloro-4-oxohex-2-enedioate (R06835, EC 3.1.1.45). Catalysed by carboxymethylenebutenolidase: SNE26_17330, SNE26_25070.
  1-Hydroxymethylnaphthalene <=> 1-Naphthaldehyde. 1-Hydroxymethylnaphthalene + NAD+ <=> 1-Naphthaldehyde + NADH + H+ (R06917, EC 1.1.1.1). Catalysed by alcohol dehydrogenase, propanol-preferring: adhP.
  (2-Naphthyl)methanol <=> 2-Naphthaldehyde. (2-Naphthyl)methanol + NAD+ <=> 2-Naphthaldehyde + NADH + H+ (R06927, EC 1.1.1.1). Catalysed by alcohol dehydrogenase, propanol-preferring: adhP.
  2-Phenylacetamide <=> Phenylacetic acid. 2-Phenylacetamide + H2O <=> Phenylacetic acid + Ammonia (R02540, EC 3.5.1.4). Catalysed by amidase: SNE26_01515.
  beta-1,2,3,4,5,6-Hexachlorocyclohexane <=> beta-2,3,4,5,6-Pentachlorocyclohexanol. beta-1,2,3,4,5,6-Hexachlorocyclohexane + H2O <=> beta-2,3,4,5,6-Pentachlorocyclohexanol + Hydrochloric acid (R07669, EC 3.8.1.5). Catalysed by haloalkane dehalogenase: SNE26_17410.
  beta-2,3,4,5,6-Pentachlorocyclohexanol <=> beta-2,3,5,6-Tetrachloro-1,4-cyclohexanediol. beta-2,3,4,5,6-Pentachlorocyclohexanol + H2O <=> beta-2,3,5,6-Tetrachloro-1,4-cyclohexanediol + Hydrochloric acid (R07670, EC 3.8.1.5). Catalysed by haloalkane dehalogenase: SNE26_17410.
  Benzamide <=> Benzoate. Benzamide + H2O <=> Benzoate + Ammonia (R05590, EC 3.5.1.4). Catalysed by amidase: SNE26_01515.
  Trinitrotoluene <=> 4-Hydroxylamino-2,6-dinitrotoluene. Trinitrotoluene + 2 NADPH + 2 H+ <=> 4-Hydroxylamino-2,6-dinitrotoluene + 2 NADP+ + H2O (R08014, EC 1.-.-.-). Catalysed by N-ethylmaleimide reductase: SNE26_09255, SNE26_09270.
  Trinitrotoluene <=> 4-Hydroxylamino-2,6-dinitrotoluene. Trinitrotoluene + 2 NADH + 2 H+ <=> 4-Hydroxylamino-2,6-dinitrotoluene + 2 NAD+ + H2O (R08017, EC 1.-.-.-). Catalysed by N-ethylmaleimide reductase: SNE26_09255, SNE26_09270.
  Trinitrotoluene <=> 2-Hydroxylamino-4,6-dinitrotoluene. Trinitrotoluene + 2 NADH + 2 H+ <=> 2-Hydroxylamino-4,6-dinitrotoluene + 2 NAD+ + H2O (R08042, EC 1.-.-.-). Catalysed by N-ethylmaleimide reductase: SNE26_09255, SNE26_09270.
  5-Fluoromuconolactone <=> 2-Maleylacetate. 5-Fluoromuconolactone + H2O <=> 2-Maleylacetate + Hydrofluoric acid (R08120, EC 3.1.1.45). Catalysed by carboxymethylenebutenolidase: SNE26_17330, SNE26_25070.
  4-Fluoromuconolactone <=> 2-Maleylacetate. 4-Fluoromuconolactone + H2O <=> 2-Maleylacetate + Hydrofluoric acid (R08121, EC 3.1.1.45). Catalysed by carboxymethylenebutenolidase: SNE26_17330, SNE26_25070.
  L-Fucose <=> L-Fucono-1,5-lactone. L-Fucose + NAD+ <=> L-Fucono-1,5-lactone + NADH + H+ (R08926, EC 1.1.1.122). Catalysed by D-threo-aldose 1-dehydrogenase: SNE26_06830.
  L-Fucono-1,5-lactone <=> L-Fuconate. L-Fucono-1,5-lactone + H2O <=> L-Fuconate (R10689, EC 3.1.1.120). Catalysed by L-fucono-1,5-lactonase: SNE26_16155.
  2,3,5-Trichlorodienelactone <=> 2,3,5-Trichloromaleylacetate. 2,3,5-Trichlorodienelactone + H2O <=> 2,3,5-Trichloromaleylacetate (R09136, EC 3.1.1.45). Catalysed by carboxymethylenebutenolidase: SNE26_17330, SNE26_25070.
  3-Chloro-2-methyldienelactone <=> 3-Chloro-2-methylmaleylacetate. 3-Chloro-2-methyldienelactone + H2O <=> 3-Chloro-2-methylmaleylacetate (R09220, EC 3.1.1.45). Catalysed by carboxymethylenebutenolidase: SNE26_17330, SNE26_25070.
  2-Chloro-5-methyl-cis-dienelactone <=> 2-Chloro-5-methylmaleylacetate. 2-Chloro-5-methyl-cis-dienelactone + H2O <=> 2-Chloro-5-methylmaleylacetate (R09222, EC 3.1.1.45). Catalysed by carboxymethylenebutenolidase: SNE26_17330, SNE26_25070.
  1-Keto-D-chiro-inositol <=> 2,4,6/3,5-Pentahydroxycyclohexanone (R09952, EC 5.3.99.11). Catalysed by 2-keto-myo-inositol isomerase: SNE26_13900.
  beta-L-Fucopyranose <=> L-Fucono-1,5-lactone. beta-L-Fucopyranose + NADP+ <=> L-Fucono-1,5-lactone + NADPH + H+ (R13105, EC 1.1.1.435). Catalysed by L-fucose dehydrogenase: SNE26_27150.
  2-Aminoethylphosphonate <=> Phosphonoacetaldehyde. 2-Aminoethylphosphonate + Oxygen + H2O <=> Phosphonoacetaldehyde + Ammonia + Hydrogen peroxide (R13389, EC 1.5.3.27). Catalysed by 2-(methylaminoethyl)phosphonate oxidase: SNE26_28500.
  3,24-Dioxocholest-4-en-26-oyl-CoA <=> 3-Oxochol-4-en-24-oyl-CoA. 3,24-Dioxocholest-4-en-26-oyl-CoA + CoA <=> 3-Oxochol-4-en-24-oyl-CoA + Propanoyl-CoA (R13467, EC 2.3.1.16). Catalysed by acetyl-CoA acyltransferase: SNE26_14360.
  3,22-Dioxochol-4-en-24-oyl-CoA <=> 3-Oxopregnene-20-carboxyl-CoA. 3,22-Dioxochol-4-en-24-oyl-CoA + CoA <=> 3-Oxopregnene-20-carboxyl-CoA + Acetyl-CoA (R13471, EC 2.3.1.16). Catalysed by acetyl-CoA acyltransferase: SNE26_14360.
  3-[(3aS,4S,5R,7aS)-5-Hydroxy-7a-methyl-1-oxooctahydro-1H-inden-4-yl]-3-oxopropanoyl-CoA <=> (3aS,4S,5R,7aS)-5-Hydroxy-7a-methyl-1-oxooctahydro-1H-indene-4-carboxyl-CoA + Acetyl-CoA. 3-[(3aS,4S,5R,7aS)-5-Hydroxy-7a-methyl-1-oxooctahydro-1H-inden-4-yl]-3-oxopropanoyl-CoA + CoA <=> (3aS,4S,5R,7aS)-5-Hydroxy-7a-methyl-1-oxooctahydro-1H-indene-4-carboxyl-CoA + Acetyl-CoA (R13479, EC 2.3.1.16). Catalysed by acetyl-CoA acyltransferase: SNE26_14360.
  9-Carboxy-6-methyl-3,7-dioxononanoyl-CoA <=> 7-Carboxy-4-methyl-5-oxoheptanoyl-CoA. 9-Carboxy-6-methyl-3,7-dioxononanoyl-CoA + CoA <=> 7-Carboxy-4-methyl-5-oxoheptanoyl-CoA + Acetyl-CoA (R13483, EC 2.3.1.16). Catalysed by acetyl-CoA acyltransferase: SNE26_14360.

## Other genes on the map
  kduI (SNE26_15935): (GenBank) 5-dehydro-4-deoxy-D-glucuronate isomerase [K01815; EC 5.3.1.17]
  SNE26_13375: 2Fe-2S iron-sulfur cluster-binding protein [K04755]
  SNE26_26350: 2Fe-2S iron-sulfur cluster-binding protein [K04755]

## Modules complete in this genome
  Pentose phosphate pathway (Pentose phosphate cycle) (M00004)
  Pentose phosphate pathway, oxidative phase, glucose-6P => ribulose-5P (M00006)
  Pentose phosphate pathway, non-oxidative phase, fructose-6P => ribose-5P (M00007)
  Assimilatory sulfate reduction, sulfate => H2S (M00176)
  Galacturonate degradation, bacteria, galacturonate => pyruvate + glyceraldehyde-3P (M00631)
